One subsystem of 257309.4 (emmamglass/PATHGENN), a genome-scale metabolic model of Corynebacterium diphtheriae NCTC 13129: 9 reactions and 8 genes.
The model file names no subsystems; reactions are grouped by the subsystem or pathway that their identifiers have in BiGG, VMH, KEGG or MetaCyc, so a group may be only a fragment of its pathway.
Gene identifiers with a prefix, such as nzo:SAMEA4504057_1728, appear to be sequence matches in KEGG and can belong to other species.

reaction | equation | compartment | EC | gene rule | PMID
S-adenosylmethioninamine:cadaverine 3-aminopropyltransferase | Cadaverine + S-Adenosylmethioninamine <=> Aminopropylcadaverine + H+ + 5-Methylthioadenosine | cytosol | 2.5.1.16 | nzo:SAMEA4504057_1728 | -
GLUTATHIONE PEROXIDASE 6 | H2O2 + 2 GSH => 2 H2O + Oxidized glutathione | cytosol | 1.11.1.9 | cdi:DIP1925 | -
(5-Glutamyl)-peptide:amino-acid 5-glutamyltransferase | R-S-Glutathione + H2O <=> R-S-Cysteinylglycine + L-Glutamate | cytosol | 2.3.2.2 | hpaz:K756_11830 | -
Gamma-Glutamylcysteine Synthetase | ATP + L-Glutamate + L-Cysteine => gamma-Glutamylcysteine + ADP + Phosphate + H+ | cytosol | 6.3.2.2 | req:REQ_04660 | -
Glutathione Gamma-Glutamylaminopeptidase | H2O + GSH <=> L-Glutamate + Cys-Gly | cytosol | 2.3.2.2, 3.4.19.13 | hpaz:K756_11830 | -
L-cysteinylglycine dipeptidase | Cys-Gly + H2O <=> Glycine + L-Cysteine | cytosol | 3.4.11.1, 3.4.11.2, 3.4.11.23 | cdi:DIP1637 or cdi:DIP1798 or spib:G8759_11630 | -
Cytosol Aminopeptidase | R-S-Cysteinylglycine + H2O <=> R-S-Alanine + Glycine | cytosol | 3.4.11.1, 3.4.11.2, 3.4.11.23 | cdi:DIP1637 or cdi:DIP1798 or spib:G8759_11630 | -
Glutathione:L-Amino-Acid 5-Glutamyltransferase | L-Amino acid + GSH <=> (5-L-Glutamyl)-L-amino acid + Cys-Gly | cytosol | 2.3.2.2 | hpaz:K756_11830 | -
Isocitrate Dehydrogenase (Nadp+) | NADP + Isocitrate => NADPH + CO2 + 2-Oxoglutarate | cytosol | 1.1.1.42 | cdi:DIP0631 | -

Subsystem: Glutathione metabolism